AGORA2 Escherichia coli O157 H7 str EC4045: Glutathione metabolism
Organism: Escherichia coli O157 H7 str EC4045
8 reactions and 14 genes.

reaction | equation | compartment | EC | gene rule | PMID
5GLUP5T1: (5-Glutamyl)-peptide:amino-acid 5-glutamyltransferase | L-3-Cyanoalanine + L-glutamate + proton <-> gamma-Glutamyl-beta-cyanoalanine + Water | cytosol | 2.3.2.2 | ECH7EC4045_RS18060 | -
5GLUP5T2: (5-Glutamyl)-peptide:amino-acid 5-glutamyltransferase | L-3-Cyanoalanine + L-glutamate + 2 proton -> gamma-Glutamyl-3-aminopropiononitrile + Carbon dioxide + Water | cytosol | 2.3.2.2 | ECH7EC4045_RS18060 | -
AMPTASECG: Alanyl Aminopeptidase (Cys-Gly) | L-cysteinylglycine + Water -> L-cysteine + Glycine | cytosol | 3.4.11.1, 3.4.11.2, 3.4.11.23, 3.4.13.-, 3.4.13.18 | ECH7EC4045_RS12275 or ECH7EC4045_RS13605 or ECH7EC4045_RS22965 or ECH7EC4045_RS08320 or ECH7EC4045_RS11820 or (ECH7EC4045_RS0227440 or ECH7EC4045_RS0227445) or ECH7EC4045_RS22315 or (ECH7EC4045_RS0227440 or ECH7EC4045_RS13390 or ECH7EC4045_RS0227445) | -
GLUCYS: Gamma-Glutamylcysteine Synthetase | ATP + L-cysteine + L-glutamate -> ADP + gamma-L-Glutamyl-L-cysteine + proton + hydrogenphosphate | cytosol | 6.3.2.2 | ECH7EC4045_RS21580 | -
GTHS: Glutathione Synthetase | ATP + gamma-L-Glutamyl-L-cysteine + Glycine -> ADP + Reduced glutathione + proton + hydrogenphosphate | cytosol | 6.3.2.3 | ECH7EC4045_RS20290 | -
GTHP: Glutathione Peroxidase | 2 Reduced glutathione + Hydrogen peroxide -> Oxidized glutathione + 2 Water | cytosol | 1.11.1.9 | ECH7EC4045_RS03220 | -
GTHRD: glutathione disulfide reductase | 2 Reduced glutathione + Nicotinamide adenine dinucleotide phosphate <-> Oxidized glutathione + proton + Nicotinamide adenine dinucleotide phosphate - reduced | cytosol | 1.8.1.7 | ECH7EC4045_RS17685 | -
GGTA: Gamma-glutamyltransferase | L-cysteinylglycine + L-glutamate -> Reduced glutathione + Water | cytosol | 2.3.2.2 | ECH7EC4045_RS18060 | -

Genes: ECH7EC4045_RS18060, ECH7EC4045_RS12275, ECH7EC4045_RS13605, ECH7EC4045_RS22965, ECH7EC4045_RS08320, ECH7EC4045_RS11820, ECH7EC4045_RS0227440, ECH7EC4045_RS0227445, ECH7EC4045_RS22315, ECH7EC4045_RS13390, ECH7EC4045_RS21580, ECH7EC4045_RS03220, ECH7EC4045_RS17685, ECH7EC4045_RS20290